Sulfur metabolism in Homo sapiens
Subsystem of blankName (saracardoso/Metabolic_Models), a genome-scale metabolic model of Homo sapiens. It holds 8 reactions and 7 genes.

1. MAR03861, EC 2.6.1.1
   3-sulfinoalanine + AKG + H+ => 3-sulfinylpyruvic acid + glutamate  (cytosol)
   Genes: GOT1
   KEGG R02619

2. MAR03851
   3-sulfinylpyruvic acid + H2O => H+ + pyruvate + sulfite  (cytosol)
   KEGG R04861; MetaNetX MNXR109172

3. MAR03866
   3-sulfinylpyruvic acid + H2O => H+ + pyruvate + sulfite  (mitochondria)
   KEGG R04861 Closed in the default model.

4. MAR03915, EC 2.1.1.8
   SAM + THF => 5-methyl-THF + SAH  (cytosol)
   Genes: HNMT Closed in the default model.

5. MAR04084, EC 3.1.3.7
   H2O + PAP => AMP + Pi  (cytosol)
   Genes: BPNT2 or BPNT1
   Evidence: PMID 10224133
   KEGG R00188; MetaNetX MNXR96321

6. MAR04187, EC 3.1.3.7
   H2O + PAPS => adenylyl sulfate + Pi  (cytosol)
   Genes: BPNT2 or BPNT1
   Evidence: PMID 10224133
   KEGG R00508; MetaNetX MNXR96322 Closed in the default model.

7. MAR04701, EC 1.5.8.4
   dimethylglycine + H+ + SAH => SAM + sarcosine  (cytosol)
   Genes: SARDH or DMGDH
   KEGG R07243; MetaNetX MNXR110928 Closed in the default model.

8. MAR04840, EC 1.1.1.50
   H2O + H2S2O3 => 2 H+ + H2S + sulfate  (cytosol)
   Genes: AKR1C4
   KEGG R00864; MetaNetX MNXR105387 Closed in the default model.